225992.5 (emmamglass/ProbioticsAndWomensHealth): Glycerolipid metabolism
Organism: Comamonas kerstersii
5 reactions and 8 genes.
The model file names no subsystems; reactions are grouped by the subsystem or pathway that their identifiers have in BiGG, VMH, KEGG or MetaCyc, so a group may be only a fragment of its pathway.
Identifiers like cke:B5M06_00365 are KEGG genes, often of other species, which seem to stand in for this genome's matching genes.

1. ATP:1,2-diacylglycerol 3-phosphotransferase (rxn06139_c), EC 2.7.1.107
   1,2-Diacyl-sn-glycerol + ATP ⇌ ADP + H+ + 1,2-diacyl-sn-glycerol 3-phosphate  (cytosol)
   Genes: cke:B5M06_00365 or cke:B5M06_03940

2. Monoacylglycerol Acylhydrolase (rxn15667_c), EC 3.1.1.23, 3.1.1.79
   Glyceride + H2O ⇌ Glycerol + Carboxylic acid + H+  (cytosol)
   Genes: pmob:HG718_08645 or bxb:DR64_3155 or tra:Trad_1870

3. Glycerol:Nad+ 2-Oxidoreductase (rxn00762_c), EC 1.1.1.6
   NAD + Glycerol ⇌ Glycerone + NADH + H+  (cytosol)
   Genes: cke:B5M06_01485

4. ATP:glycerol 3-phosphotransferase (rxn00615_c), EC 2.7.1.30
   ATP + Glycerol ⇌ ADP + H+ + Glycerol-3-phosphate  (cytosol)
   Genes: cke:B5M06_06930

5. D-Glyceraldehyde:Nad+ Oxidoreductase (rxn32139_c), EC 1.2.1.3
   D-Glyceraldehyde + H2O + NAD → NADH + 2 H+ + Glycerate  (cytosol)
   Genes: bxe:Bxe_A0172

Genes: cke:B5M06_00365, cke:B5M06_03940, pmob:HG718_08645, bxb:DR64_3155, tra:Trad_1870, cke:B5M06_01485, cke:B5M06_06930, bxe:Bxe_A0172